Fatty acid elongation in Eubacterium sp. 14-2
Subsystem of 1235790.0 (lanl/friendlyNets), a genome-scale metabolic model of Eubacterium sp. 14-2. It holds 12 reactions and 3 genes.
The model file names no subsystems; reactions are grouped by the subsystem or pathway that their identifiers have in BiGG, VMH, KEGG or MetaCyc, so a group may be only a fragment of its pathway.

1. Hexanoyl-CoA:acetyl-CoA C-acyltransferase (rxn03248_c0), EC 2.3.1.16
   Hexanoyl-CoA + Acetyl-CoA <-> 3-Oxooctanoyl-CoA + CoA  (cytosol)
   Genes: EOT24245.1

2. (S)-Hydroxydecanoyl-CoA hydro-lyase (rxn03245_c0), EC 4.2.1.17, 4.2.1.74
   (S)-Hydroxydecanoyl-CoA <-> (2E)-Decenoyl-CoA + H2O  (cytosol)
   Genes: EOT23345.1 or EOT23346.1

3. (S)-3-Hydroxydodecanoyl-CoA hydro-lyase (rxn02911_c0), EC 4.2.1.17, 4.2.1.74
   (S)-3-Hydroxydodecanoyl-CoA <-> (2E)-Dodecenoyl-CoA + H2O  (cytosol)
   Genes: EOT23345.1 or EOT23346.1

4. (S)-3-Hydroxyhexadecanoyl-CoA hydro-lyase (rxn03240_c0), EC 4.2.1.17, 4.2.1.74
   (S)-3-Hydroxyhexadecanoyl-CoA <-> (2E)-Hexadecenoyl-CoA + H2O  (cytosol)
   Genes: EOT23345.1 or EOT23346.1

5. Octanoyl-CoA:acetyl-CoA C-acyltransferase (rxn02680_c0), EC 2.3.1.16
   Octanoyl-CoA + Acetyl-CoA <-> 3-Oxodecanoyl-CoA + CoA  (cytosol)
   Genes: EOT24245.1 or EOT24245.1

6. myristoyl-CoA:acetylCoA C-myristoyltransferase (rxn02804_c0), EC 2.3.1.155, 2.3.1.16
   Myristoyl-CoA + Acetyl-CoA <-> 3-Oxopalmitoyl-CoA + CoA  (cytosol)
   Genes: EOT24245.1

7. (S)-Hydroxyoctanoyl-CoA hydro-lyase (rxn03247_c0), EC 4.2.1.17, 4.2.1.74
   (S)-Hydroxyoctanoyl-CoA <-> (2E)-Octenoyl-CoA + H2O  (cytosol)
   Genes: EOT23345.1 or EOT23346.1

8. Decanoyl-CoA:acetyl-CoA C-acyltransferase (rxn03243_c0), EC 2.3.1.16
   Decanoyl-CoA + Acetyl-CoA <-> 3-Oxododecanoyl-CoA + CoA  (cytosol)
   Genes: EOT24245.1 or EOT24245.1

9. butanoyl-CoA:acetyl-CoA C-butanoyltransferase (rxn00874_c0), EC 2.3.1.16, 2.3.1.9
   Butyryl-CoA + Acetyl-CoA <-> 3-Oxohexanoyl-CoA + CoA  (cytosol)
   Genes: EOT24245.1 or EOT24245.1

10. (S)-3-Hydroxytetradecanoyl-CoA hydro-lyase (rxn03241_c0), EC 4.2.1.17, 4.2.1.74
   (S)-3-Hydroxytetradecanoyl-CoA <-> (2E)-Tetradecenoyl-CoA + H2O  (cytosol)
   Genes: EOT23345.1 or EOT23346.1

11. (S)-Hydroxyhexanoyl-CoA hydro-lyase (rxn03250_c0), EC 4.2.1.-, 4.2.1.17, 4.2.1.74
   (S)-Hydroxyhexanoyl-CoA <-> (2E)-Hexenoyl-CoA + H2O  (cytosol)
   Genes: EOT23345.1 or EOT23346.1

12. Lauroyl-CoA:acetyl-CoA C-acyltransferase (rxn06510_c0), EC 2.3.1.16
   Lauroyl-CoA + Acetyl-CoA <-> 3-Oxotetradecanoyl-CoA + CoA  (cytosol)
   Genes: EOT24245.1 or EOT24245.1